SRR9274835.asm1 (Gibbons-Lab/2021_microbiome_course_data): Central Metabolism
Organism: an organism or community that the file does not name
4 reactions and 5 genes.
The model file names no subsystems; reactions are grouped by the subsystem or pathway that their identifiers have in BiGG, VMH, KEGG or MetaCyc, so a group may be only a fragment of its pathway.

reaction | equation | compartment | EC | gene rule | PMID
13PPDH: 1,3-propanediol dehydrogenase | 3-Hydroxypropanal + H+ + NADH <-> 1,3-Propanediol + NAD+ | cytosol | 1.1.1.202 | k141_327_97 | -
FRD2rpp: Fumarate reductase / succinate dehydrogenase (irreversible) (periplasmic, membrane potential dissipating) | 2 H+ [periplasm] + Menaquinone 8 [cytosol] + Succinate [cytosol] -> Fumarate [cytosol] + 2 H+ [cytosol] + Menaquinol 8 [cytosol] | several | - | k141_238_30 and k141_238_34 | -
INS2D: Inositol 2-dehydrogenase | Myo-Inositol + NAD+ -> 2-Inosose + H+ + NADH | cytosol | 1.1.1.18 | k141_327_54 | -
PPDK: Pyruvate,phosphate dikinase. | ATP + Phosphate + Pyruvate -> AMP + H+ + Phosphoenolpyruvate + Diphosphate | cytosol | 2.7.9.1 | k141_292_93 | -